Biosynthesis of secondary metabolites - Salmonella enterica subsp. enterica serovar Typhimurium DT2 (part 2 of 3)
KEGG pathway senr01110
Organism: Salmonella enterica subsp. enterica serovar Typhimurium DT2 (Prokaryotes > Bacteria > Enterobacteria > Salmonella)
Genes are placed on KEGG's reference pathway by orthology. The organism may not use every step.

[Threonine biosynthesis, aspartate => homoserine => threonine (module M00018, complete in this genome)]
Step 5: O-Phospho-L-homoserine <=> L-Threonine. O-Phospho-L-homoserine + H2O <=> L-Threonine + Orthophosphate (R01466, EC 4.2.3.1). Catalysed by threonine synthase: thrC (STMDT2_00041).

[Pantothenate biosynthesis, valine/L-aspartate => pantothenate (module M00119, complete in this genome)]
Step 1: L-Valine <=> 3-Methyl-2-oxobutanoic acid. Reaction R01214 (ilvE), as in step 5 of module M00019.
Step 2: 3-Methyl-2-oxobutanoic acid <=> 2-Dehydropantoate. 5,10-Methylenetetrahydrofolate + 3-Methyl-2-oxobutanoic acid + H2O <=> Tetrahydrofolate + 2-Dehydropantoate (R01226, EC 2.1.2.11). Catalysed by 3-methyl-2-oxobutanoate hydroxymethyltransferase: panB (STMDT2_01841).
Step 3: 2-Dehydropantoate <=> (R)-Pantoate. (R)-Pantoate + NADP+ <=> 2-Dehydropantoate + NADPH + H+ (R02472, EC 1.1.1.169). Catalysed by 2-dehydropantoate 2-reductase: apbA (STMDT2_04301), STMDT2_25341.
Step 4: New starting compound: L-Aspartate <=> beta-Alanine. L-Aspartate <=> beta-Alanine + CO2 (R00489, EC 4.1.1.11). Catalysed by aspartate 1-decarboxylase: panD (STMDT2_01821).
Step 5: (R)-Pantoate + beta-Alanine <=> Pantothenate. ATP + (R)-Pantoate + beta-Alanine <=> AMP + Diphosphate + Pantothenate (R02473, EC 6.3.2.1). Catalysed by pantoate--beta-alanine ligase: panC (STMDT2_01831).

[Leucine biosynthesis, 2-oxoisovalerate => 2-oxoisocaproate (module M00432, complete in this genome)]
Step 1: 3-Methyl-2-oxobutanoic acid + Acetyl-CoA <=> alpha-Isopropylmalate. alpha-Isopropylmalate + CoA <=> Acetyl-CoA + 3-Methyl-2-oxobutanoic acid + H2O (R01213, EC 2.3.3.13). Catalysed by 2-isopropylmalate synthase: leuA (STMDT2_01151).
Step 2: alpha-Isopropylmalate <=> (2R,3S)-3-Isopropylmalate. alpha-Isopropylmalate <=> 2-Isopropylmaleate + H2O (R03968, EC 4.2.1.33). Catalysed by 3-isopropylmalate/(R)-2-methylmalate dehydratase large subunit: leuC (STMDT2_01131), leuC2 (STMDT2_03251); 3-isopropylmalate/(R)-2-methylmalate dehydratase small subunit: leuD (STMDT2_01121), leuD2 (STMDT2_03261). Then: (2R,3S)-3-Isopropylmalate <=> 2-Isopropylmaleate + H2O (R04001, EC 4.2.1.33). Catalysed by 3-isopropylmalate/(R)-2-methylmalate dehydratase large subunit: leuC, leuC2; 3-isopropylmalate/(R)-2-methylmalate dehydratase small subunit: leuD, leuD2.
Step 3: (2R,3S)-3-Isopropylmalate => 4-Methyl-2-oxopentanoate. (2R,3S)-3-Isopropylmalate + NAD+ <=> (2S)-2-Isopropyl-3-oxosuccinate + NADH + H+ (R04426, EC 1.1.1.85). Catalysed by 3-isopropylmalate dehydrogenase: leuB (STMDT2_01141). Then: 4-Methyl-2-oxopentanoate + CO2 <=> (2S)-2-Isopropyl-3-oxosuccinate (R01652). Non-enzymatic.

[dTDP-L-Rha biosynthesis, Glc-1P => dTDP-L-Rha (module M00793, complete in this genome)]
Step 1: D-Glucose 1-phosphate <=> dTDP-glucose. dTTP + D-Glucose 1-phosphate <=> Diphosphate + dTDP-glucose (R02328, EC 2.7.7.24). Catalysed by glucose-1-phosphate thymidylyltransferase: rfbA (STMDT2_20691).
Step 2: dTDP-glucose <=> dTDP-4-oxo-6-deoxy-D-glucose. dTDP-glucose <=> dTDP-4-oxo-6-deoxy-D-glucose + H2O (R06513, EC 4.2.1.46). Catalysed by dTDP-glucose 4,6-dehydratase: rfbB (STMDT2_20711), rffG (STMDT2_37931).
Step 3: dTDP-4-oxo-6-deoxy-D-glucose <=> dTDP-4-dehydro-beta-L-rhamnose (R06514, EC 5.1.3.13). Catalysed by dTDP-4-dehydrorhamnose 3,5-epimerase: rfbC (STMDT2_20681).
Step 4: dTDP-4-dehydro-beta-L-rhamnose <=> dTDP-L-rhamnose. dTDP-L-rhamnose + NADP+ <=> dTDP-4-dehydro-beta-L-rhamnose + NADPH + H+ (R02777, EC 1.1.1.133). Catalysed by dTDP-4-dehydrorhamnose reductase: rfbD (STMDT2_20701).

[Phenylalanine biosynthesis, chorismate => phenylpyruvate => phenylalanine (module M00024, complete in this genome)]
Step 1: Chorismate <=> Prephenate (R01715, EC 5.4.99.5). Catalysed by chorismate mutase: aroQ (STMDT2_12011); chorismate mutase / prephenate dehydratase: pheA (STMDT2_26131); chorismate mutase / prephenate dehydrogenase: tyrA (STMDT2_26151).
Step 2: Prephenate <=> Phenylpyruvate. Prephenate <=> Phenylpyruvate + H2O + CO2 (R01373, EC 4.2.1.51). Catalysed by chorismate mutase / prephenate dehydratase: pheA.
Step 3: Phenylpyruvate <=> L-Phenylalanine. L-Phenylalanine + 2-Oxoglutarate <=> Phenylpyruvate + L-Glutamate (R00694, EC 2.6.1.1, 2.6.1.57, 2.6.1.9). Catalysed by aspartate aminotransferase: aspC (STMDT2_09341); histidinol-phosphate aminotransferase: hisC; aromatic-amino-acid transaminase: tyrB (STMDT2_40981).

[Cysteine biosynthesis, serine => cysteine (module M00021, complete in this genome)]
Step 1: L-Serine <=> O-Acetyl-L-serine. L-Serine + Acetyl-CoA <=> O-Acetyl-L-serine + CoA (R00586, EC 2.3.1.30). Catalysed by serine O-acetyltransferase: cysE (STMDT2_35841).
Step 2: O-Acetyl-L-serine + Hydrogen sulfide <=> L-Cysteine. O-Acetyl-L-serine + Hydrogen sulfide <=> L-Cysteine + Acetate (R00897, EC 2.5.1.47). Catalysed by cysteine synthase: cysK (STMDT2_23931).

[C10-C20 isoprenoid biosynthesis, bacteria (module M00364, complete in this genome)]
Step 1: Dimethylallyl diphosphate + Isopentenyl diphosphate <=> Geranyl diphosphate. Dimethylallyl diphosphate + Isopentenyl diphosphate <=> Diphosphate + Geranyl diphosphate (R01658, EC 2.5.1.1). Catalysed by farnesyl diphosphate synthase: ispA (STMDT2_04191).
Step 2: Geranyl diphosphate + Isopentenyl diphosphate <=> trans,trans-Farnesyl diphosphate. Geranyl diphosphate + Isopentenyl diphosphate <=> Diphosphate + trans,trans-Farnesyl diphosphate (R02003, EC 2.5.1.10). Catalysed by farnesyl diphosphate synthase: ispA.
Step 3: trans,trans-Farnesyl diphosphate + Isopentenyl diphosphate <=> Geranylgeranyl diphosphate. Reaction R02061. No gene is listed for this step.

[Lysine biosynthesis, DAP aminotransferase pathway, aspartate => lysine (module M00527, partly present)]
Step 1: L-Aspartate <=> 4-Phospho-L-aspartate. Reaction R00480 (lysC, thrA, metL), as in step 1 of module M00018.
Step 2: 4-Phospho-L-aspartate <=> L-Aspartate 4-semialdehyde. Reaction R02291 (asd), as in step 2 of module M00018.
Step 3: L-Aspartate 4-semialdehyde <=> (2S,4S)-4-Hydroxy-2,3,4,5-tetrahydrodipicolinate. L-Aspartate 4-semialdehyde + Pyruvate <=> (2S,4S)-4-Hydroxy-2,3,4,5-tetrahydrodipicolinate + H2O (R10147, EC 4.3.3.7). Catalysed by 4-hydroxy-tetrahydrodipicolinate synthase: dapA (STMDT2_24521).
Step 4: (2S,4S)-4-Hydroxy-2,3,4,5-tetrahydrodipicolinate <=> 2,3,4,5-Tetrahydrodipicolinate. 2,3,4,5-Tetrahydrodipicolinate + NAD+ + H2O <=> (2S,4S)-4-Hydroxy-2,3,4,5-tetrahydrodipicolinate + NADH + H+ (R04198, EC 1.17.1.8). Catalysed by 4-hydroxy-tetrahydrodipicolinate reductase: dapB (STMDT2_00651). Alternatively: 2,3,4,5-Tetrahydrodipicolinate + NADP+ + H2O <=> (2S,4S)-4-Hydroxy-2,3,4,5-tetrahydrodipicolinate + NADPH + H+ (R04199, EC 1.17.1.8). Catalysed by 4-hydroxy-tetrahydrodipicolinate reductase: dapB.
Step 5: 2,3,4,5-Tetrahydrodipicolinate <=> LL-2,6-Diaminoheptanedioate. Reaction R07613. No gene is listed for this step.
Step 6: LL-2,6-Diaminoheptanedioate <=> meso-2,6-Diaminoheptanedioate (R02735, EC 5.1.1.7). Catalysed by diaminopimelate epimerase: dapF (STMDT2_38151).
Step 7: meso-2,6-Diaminoheptanedioate <=> L-Lysine. meso-2,6-Diaminoheptanedioate <=> L-Lysine + CO2 (R00451, EC 4.1.1.20). Catalysed by diaminopimelate decarboxylase: lysA (STMDT2_29121).

[Ornithine-ammonia cycle (module M00978, partly present)]
Step 1: Ammonia <=> L-Glutamine. ATP + L-Glutamate + Ammonia <=> ADP + Orthophosphate + L-Glutamine (R00253, EC 6.3.1.2). Catalysed by glutamine synthetase: glnA (STMDT2_38681).
Step 2: L-Glutamine <=> Carbamoyl phosphate. 2 ATP + L-Glutamine + HCO3- + H2O <=> 2 ADP + Orthophosphate + L-Glutamate + Carbamoyl phosphate (R00575, EC 6.3.5.5). Catalysed by carbamoyl-phosphate synthase large subunit: carB (STMDT2_00681); carbamoyl-phosphate synthase small subunit: carA (STMDT2_00671).
Step 3: Carbamoyl phosphate <=> L-Citrulline. Carbamoyl phosphate + L-Ornithine <=> Orthophosphate + L-Citrulline (R01398, EC 2.1.3.3). Catalysed by ornithine carbamoyltransferase: STMDT2_43111, STMDT2_43151.
Step 4: L-Citrulline <=> N-(L-Arginino)succinate. ATP + L-Citrulline + L-Aspartate <=> AMP + Diphosphate + N-(L-Arginino)succinate (R01954, EC 6.3.4.5). Catalysed by argininosuccinate synthase: argG (STMDT2_31821).
Step 5: N-(L-Arginino)succinate <=> L-Arginine. N-(L-Arginino)succinate <=> Fumarate + L-Arginine (R01086, EC 4.3.2.1). Catalysed by argininosuccinate lyase: argH (STMDT2_39871).
Step 6: L-Arginine <=> CO2 + Ammonia. Reaction R13308. No gene is listed for this step.

[Trehalose biosynthesis, D-glucose-1P => trehalose (module M00565, partly present)]
Step 1: D-Glucose 1-phosphate <=> ADP-glucose. ATP + D-Glucose 1-phosphate <=> Diphosphate + ADP-glucose (R00948, EC 2.7.7.27). Catalysed by glucose-1-phosphate adenylyltransferase: glgC (STMDT2_34231).
Step 2: ADP-glucose <=> Amylose. ADP-glucose + Amylose <=> ADP + Amylose (R02421, EC 2.4.1.21). Catalysed by starch synthase: glgA (STMDT2_34221).
Step 3: Amylose <=> Starch (R02110, EC 2.4.1.18). Catalysed by 1,4-alpha-glucan branching enzyme: glgB (STMDT2_34251).
Step 4: Starch <=> Maltodextrin. Reaction R11261. No gene is listed for this step.
Step 5: Maltodextrin <=> 1-alpha-D-[(1->4)-alpha-D-Glucosyl](n-1)-alpha-D-glucopyranoside. Reaction R01824. No gene is listed for this step.
Step 6: 1-alpha-D-[(1->4)-alpha-D-Glucosyl](n-1)-alpha-D-glucopyranoside <=> alpha,alpha-Trehalose. 1-alpha-D-[(1->4)-alpha-D-Glucosyl](n-1)-alpha-D-glucopyranoside + H2O <=> alpha,alpha-Trehalose + Maltodextrin (R11256, EC 3.2.1.141). Catalysed by maltooligosyltrehalose trehalohydrolase: STMDT2_14831.

[Further reactions]
* 3-Oxo-OPC8-CoA <=> OPC6-CoA. OPC6-CoA + Acetyl-CoA <=> CoA + 3-Oxo-OPC8-CoA (R07891, EC 2.3.1.16). Catalysed by acetyl-CoA acyltransferase: STMDT2_23581, fadA (STMDT2_38491).
* 3-Oxo-OPC6-CoA <=> OPC4-CoA. OPC4-CoA + Acetyl-CoA <=> CoA + 3-Oxo-OPC6-CoA (R07895, EC 2.3.1.16). Catalysed by acetyl-CoA acyltransferase: STMDT2_23581, fadA.
* 3-Oxo-OPC4-CoA <=> (+)-7-Isojasmonic acid CoA. (+)-7-Isojasmonic acid CoA + Acetyl-CoA <=> CoA + 3-Oxo-OPC4-CoA (R07899, EC 2.3.1.16). Catalysed by acetyl-CoA acyltransferase: STMDT2_23581, fadA.
* Acetyl-CoA <=> Acetoacetyl-CoA. 2 Acetyl-CoA <=> CoA + Acetoacetyl-CoA (R00238, EC 2.3.1.16, 2.3.1.9). Catalysed by acetyl-CoA C-acetyltransferase: yqeF (STMDT2_29181); acetyl-CoA acyltransferase: STMDT2_23581, fadA.
* trans-Anhydromevalonate 5-phosphate <=> Isopentenyl phosphate. trans-Anhydromevalonate 5-phosphate <=> Isopentenyl phosphate + CO2 (R12895, EC 4.1.1.126). Catalysed by flavin prenyltransferase: ubiX, STMDT2_28211.
* 2-Phosphoglycolate <=> Glycolate. 2-Phosphoglycolate + H2O <=> Glycolate + Orthophosphate (R01334, EC 3.1.3.18). Catalysed by phosphoglycolate phosphatase: gph (STMDT2_33691).
* Hydrogen peroxide <=> Oxygen. 2 Hydrogen peroxide <=> Oxygen + 2 H2O (R00009, EC 1.11.1.6). Catalysed by catalase: katE (STMDT2_12511).
* Glycine <=> L-Serine. 5,10-Methylenetetrahydrofolate + Glycine + H2O <=> Tetrahydrofolate + L-Serine (R00945, EC 2.1.2.1). Catalysed by glycine hydroxymethyltransferase: glyA (STMDT2_25161).
* Hydroxypyruvate <=> D-Glycerate. D-Glycerate + NAD+ <=> Hydroxypyruvate + NADH + H+ (R01388, EC 1.1.1.81). Catalysed by glyoxylate/hydroxypyruvate/2-ketogluconate reductase: yiaE (STMDT2_35311); glyoxylate/hydroxypyruvate reductase: STMDT2_10691.
* Hydroxypyruvate <=> D-Glycerate. D-Glycerate + NADP+ <=> Hydroxypyruvate + NADPH + H+ (R01392, EC 1.1.1.79, 1.1.1.81). Catalysed by glyoxylate/hydroxypyruvate/2-ketogluconate reductase: yiaE; glyoxylate/hydroxypyruvate reductase: STMDT2_10691.
* Glycine <=> Ammonia. Glycine + Tetrahydrofolate + NAD+ <=> 5,10-Methylenetetrahydrofolate + Ammonia + CO2 + NADH + H+ (R01221, EC 1.4.1.27). Catalysed by glycine cleavage system P protein (glycine dehydrogenase): gcvP (STMDT2_29491); dihydrolipoyl dehydrogenase: lpdA (STMDT2_01561); glycine cleavage system T protein (aminomethyltransferase): gcvT (STMDT2_29511); glycine cleavage system H protein: gcvH (STMDT2_29501).
* D-Fructose 6-phosphate <=> D-Mannose 6-phosphate. D-Mannose 6-phosphate <=> D-Fructose 6-phosphate (R00772, EC 5.3.1.8). Catalysed by mannose-6-phosphate isomerase: manA (STMDT2_13951).
* D-Mannose 6-phosphate <=> D-Mannose 1-phosphate (R01818, EC 5.4.2.8). Catalysed by phosphomannomutase: rfbK (STMDT2_20571), cpsG (STMDT2_20781).
* D-Mannose 1-phosphate <=> GDP-mannose. GTP + D-Mannose 1-phosphate <=> Diphosphate + GDP-mannose (R00885, EC 2.7.7.13). Catalysed by mannose-1-phosphate guanylyltransferase: cpsB2 (STMDT2_20581), cpsB (STMDT2_20791).
* Anthraniloyl-CoA <=> 2-Methylquinolin-4-ol. Anthraniloyl-CoA + 2 Malonyl-CoA <=> 2-Methylquinolin-4-ol + 3 CO2 + 3 CoA (R12049, EC 2.3.1.-). Catalysed by acyl carrier protein: acpP (STMDT2_11311), sipF (STMDT2_27801).
* Indoleglycerol phosphate <=> Indole. Indoleglycerol phosphate <=> Indole + D-Glyceraldehyde 3-phosphate (R02340, EC 4.2.1.20). Catalysed by tryptophan synthase alpha chain: trpA; tryptophan synthase beta chain: trpB.
* L-Methionine <=> S-Adenosyl-L-methionine. Orthophosphate + Diphosphate + S-Adenosyl-L-methionine <=> ATP + L-Methionine + H2O (R00177, EC 2.5.1.6). Catalysed by S-adenosylmethionine synthetase: metK (STMDT2_29851).
* Prephenate <=> L-Arogenate. Oxaloacetate + L-Arogenate <=> L-Aspartate + Prephenate (R01731, EC 2.6.1.57). Catalysed by aromatic-amino-acid transaminase: tyrB.
* L-Ornithine <=> D-Ornithine (R00672, EC 5.1.1.12). Catalysed by ornithine racemase: STMDT2_23271.
* L-Arogenate <=> L-Phenylalanine. L-Arogenate <=> L-Phenylalanine + H2O + CO2 (R00691, EC 4.2.1.51). Catalysed by chorismate mutase / prephenate dehydratase: pheA.
* L-Lysine <=> Cadaverine. L-Lysine <=> Cadaverine + CO2 (R00462, EC 4.1.1.18). Catalysed by lysine decarboxylase: ldcC (STMDT2_02361), cadA (STMDT2_25201).
* L-Glutamate + L-Cysteine => gamma-L-Glutamyl-L-cysteine. ATP + L-Glutamate + L-Cysteine <=> ADP + Orthophosphate + gamma-L-Glutamyl-L-cysteine (R00894, EC 6.3.2.2). Catalysed by glutamate---cysteine ligase: gshA (STMDT2_27241).
* trans,trans-Farnesyl diphosphate <=> di-trans,poly-cis-Undecaprenyl diphosphate. trans,trans-Farnesyl diphosphate + 8 Isopentenyl diphosphate <=> di-trans,poly-cis-Undecaprenyl diphosphate + 8 Diphosphate (R06447, EC 2.5.1.31). Catalysed by undecaprenyl diphosphate synthase: STMDT2_02231.
* trans,trans-Farnesyl diphosphate <=> all-trans-Octaprenyl diphosphate. trans,trans-Farnesyl diphosphate + 5 Isopentenyl diphosphate <=> all-trans-Octaprenyl diphosphate + 5 Diphosphate (R09248, EC 2.5.1.90). Catalysed by octaprenyl-diphosphate synthase: ispB (STMDT2_31971).
* Acyl-carrier protein + Malonyl-CoA <=> Malonyl-[acyl-carrier protein]. Malonyl-CoA + Acyl-carrier protein <=> CoA + Malonyl-[acyl-carrier protein] (R01626, EC 2.3.1.39). Catalysed by [acyl-carrier-protein] S-malonyltransferase: fabD (STMDT2_11291).
* Acetyl-CoA <=> Malonyl-CoA. ATP + Acetyl-CoA + HCO3- <=> ADP + Orthophosphate + Malonyl-CoA (R00742, EC 6.4.1.2). Catalysed by acetyl-CoA carboxylase, biotin carboxylase subunit: accC (STMDT2_32731); acetyl-CoA carboxylase carboxyl transferase subunit alpha: accA (STMDT2_02341); acetyl-CoA carboxylase carboxyl transferase subunit beta: accD (STMDT2_23351); acetyl-CoA carboxylase biotin carboxyl carrier protein: accB (STMDT2_32721).
* Acetate <=> Acetyl-CoA. ATP + Acetate + CoA <=> AMP + Diphosphate + Acetyl-CoA (R00235, EC 6.2.1.1). Catalysed by acetyl-CoA synthetase: acs (STMDT2_41251).
* Propanoyl-CoA + Acetyl-CoA <=> 2-Methylacetoacetyl-CoA. Propanoyl-CoA + Acetyl-CoA <=> CoA + 2-Methylacetoacetyl-CoA (R00927, EC 2.3.1.16). Catalysed by acetyl-CoA acyltransferase: STMDT2_23581, fadA.
* cis-beta-D-Glucosyl-2-hydroxycinnamate <=> cis-2-Hydroxycinnamate. cis-beta-D-Glucosyl-2-hydroxycinnamate + H2O <=> cis-2-Hydroxycinnamate + D-Glucose (R04998, EC 3.2.1.21). Catalysed by beta-glucosidase: bglX (STMDT2_21411).
* Acetaldehyde <=> Acetate. Acetaldehyde + NADP+ + H2O <=> Acetate + NADPH + H+ (R00711, EC 1.2.1.-). Catalysed by aldehyde dehydrogenase: aldB (STMDT2_35641).
* Malonyl-CoA <=> Dodecanoyl-[acyl-carrier protein]. Malonyl-CoA + Acetyl-CoA <=> Dodecanoyl-[acyl-carrier protein] (R11671). Catalysed by 3-oxoacyl-[acyl-carrier protein] reductase: fabG (STMDT2_11301); enoyl-[acyl-carrier protein] reductase I: fabI (STMDT2_16241); [acyl-carrier-protein] S-malonyltransferase: fabD.
* L-Aspartate <=> Oxaloacetate. L-Aspartate + 2-Oxoglutarate <=> Oxaloacetate + L-Glutamate (R00355, EC 2.6.1.1). Catalysed by aspartate aminotransferase: aspC.
* Oxaloacetate <=> Phosphoenolpyruvate. ATP + Oxaloacetate <=> ADP + Phosphoenolpyruvate + CO2 (R00341, EC 4.1.1.49). Catalysed by phosphoenolpyruvate carboxykinase (ATP): pckA (STMDT2_33871).
* Pyruvate <=> Phosphoenolpyruvate. ATP + Pyruvate + H2O <=> AMP + Phosphoenolpyruvate + Orthophosphate (R00199, EC 2.7.9.2). Catalysed by pyruvate, water dikinase: pps (STMDT2_12821).
* Pyruvate <=> Phosphoenolpyruvate. ATP + Pyruvate <=> ADP + Phosphoenolpyruvate (R00200, EC 2.7.1.40). Catalysed by pyruvate kinase: pykF (STMDT2_13101), pykA (STMDT2_18161).
* Pyruvate <=> Acetyl-CoA. Pyruvate + CoA + NAD+ <=> Acetyl-CoA + CO2 + NADH + H+ (R00209, EC 1.2.1.104). Catalysed by pyruvate dehydrogenase E1 component: aceE (STMDT2_01541); dihydrolipoyl dehydrogenase: lpdA; pyruvate dehydrogenase E2 component (dihydrolipoyllysine-residue acetyltransferase): aceF (STMDT2_01551).
* Pyruvate <=> Acetyl-CoA. 2 Reduced ferredoxin + Acetyl-CoA + CO2 + 2 H+ <=> 2 Oxidized ferredoxin + Pyruvate + CoA (R01196, EC 1.2.7.1). Catalysed by pyruvate-ferredoxin/flavodoxin oxidoreductase: STMDT2_15741.
* 4-Coumarate <=> 4-Hydroxystyrene. 4-Coumarate <=> 4-Hydroxystyrene + CO2 (R02952, EC 4.1.1.102). Catalysed by flavin prenyltransferase: ubiX, STMDT2_28211.
* Sinapyl alcohol <=> Syringyl lignin (R03919, EC 1.11.1.21). Catalysed by catalase-peroxidase: katG (STMDT2_39701).
* L-Tyrosine <=> 3-(4-Hydroxyphenyl)pyruvate. L-Tyrosine + 2-Oxoglutarate <=> 3-(4-Hydroxyphenyl)pyruvate + L-Glutamate (R00734, EC 2.6.1.1, 2.6.1.57, 2.6.1.9). Catalysed by aspartate aminotransferase: aspC; histidinol-phosphate aminotransferase: hisC; aromatic-amino-acid transaminase: tyrB.
* Coniferyl alcohol <=> Guaiacyl lignin (R02596, EC 1.11.1.21). Catalysed by catalase-peroxidase: katG.
* 4-Coumaryl alcohol <=> p-Hydroxyphenyl lignin (R04007, EC 1.11.1.21). Catalysed by catalase-peroxidase: katG.
* Dimethylallyl diphosphate <=> tRNA containing 6-isopentenyladenosine. Dimethylallyl diphosphate + tRNA adenine <=> Diphosphate + tRNA containing 6-isopentenyladenosine (R01122, EC 2.5.1.75). Catalysed by tRNA dimethylallyltransferase: miaA (STMDT2_42081).
* Dimethylallyl diphosphate <=> 1-Hydroxy-2-methyl-2-butenyl 4-diphosphate. Dimethylallyl diphosphate + 2 Oxidized ferredoxin + H2O <=> 1-Hydroxy-2-methyl-2-butenyl 4-diphosphate + 2 Reduced ferredoxin + 2 H+ (R08210, EC 1.17.7.4). Catalysed by 4-hydroxy-3-methylbut-2-en-1-yl diphosphate reductase: lytB.
* Menaquinone <=> Menaquinol. Menaquinone + H+ + NADH <=> Menaquinol + NAD+ (R02964, EC 1.6.5.2). Catalysed by NAD(P)H dehydrogenase (quinone): wrbA (STMDT2_10551); NAD(P)H dehydrogenase (quinone): ytfG (STMDT2_42491).
* Isochorismate <=> (2S,3S)-2,3-Dihydro-2,3-dihydroxybenzoate. Isochorismate + H2O <=> (2S,3S)-2,3-Dihydro-2,3-dihydroxybenzoate + Pyruvate (R03037, EC 3.3.2.1). Catalysed by bifunctional isochorismate lyase / aryl carrier protein: entB (STMDT2_05881).
* (2S,3S)-2,3-Dihydro-2,3-dihydroxybenzoate <=> 2,3-Dihydroxybenzoate. (2S,3S)-2,3-Dihydro-2,3-dihydroxybenzoate + NAD+ <=> 2,3-Dihydroxybenzoate + NADH + H+ (R01505, EC 1.3.1.28). Catalysed by 2,3-dihydro-2,3-dihydroxybenzoate dehydrogenase: entA (STMDT2_05891).
* 2,3-Dihydroxybenzoate <=> Enterochelin. 6 ATP + 3 2,3-Dihydroxybenzoate + 3 L-Serine <=> Enterochelin + 6 AMP + 6 Diphosphate (R07644, EC 6.3.2.14). Catalysed by bifunctional isochorismate lyase / aryl carrier protein: entB; enterobactin synthetase component D / holo-[acyl-carrier protein] synthase: entD (STMDT2_05751); 2,3-dihydroxybenzoate---[aryl-carrier protein] ligase: entE (STMDT2_05871); L-serine---[L-seryl-carrier protein] ligase: entF (STMDT2_05791).
* Phylloquinol <=> Phylloquinone. Phylloquinone + NADH + H+ <=> Phylloquinol + NAD+ (R03816, EC 1.6.5.2). Catalysed by NAD(P)H dehydrogenase (quinone): wrbA; NAD(P)H dehydrogenase (quinone): ytfG.
* L-Valine <=> 3-Methyl-2-oxobutanoic acid. L-Valine + Pyruvate <=> 3-Methyl-2-oxobutanoic acid + L-Alanine (R01215, EC 2.6.1.66). Catalysed by valine--pyruvate aminotransferase: avtA (STMDT2_35491); alanine-synthesizing transaminase: STMDT2_23001.
* 2-Oxoglutarate <=> Succinyl-CoA. 2-Oxoglutarate + CoA + NAD+ <=> Succinyl-CoA + CO2 + NADH + H+ (R08549, EC 1.2.1.105). Catalysed by 2-oxoglutarate dehydrogenase E1 component: sucA (STMDT2_07191); dihydrolipoyl dehydrogenase: lpdA; 2-oxoglutarate dehydrogenase E2 component (dihydrolipoamide succinyltransferase): sucB (STMDT2_07201).
* L-Glutamate <=> 2-Oxoglutarate. 2 L-Glutamate + NADP+ <=> L-Glutamine + 2-Oxoglutarate + NADPH + H+ (R00114, EC 1.4.1.13). Catalysed by glutamate synthase (NADPH) large chain: gltB (STMDT2_32221); glutamate synthase (NADPH) small chain: gltD (STMDT2_32231).
* L-Glutamate <=> L-Glutamyl 5-phosphate. ATP + L-Glutamate <=> ADP + L-Glutamyl 5-phosphate (R00239, EC 2.7.2.11). Catalysed by glutamate 5-kinase: proB (STMDT2_03191).
* L-Glutamate <=> N-Acetyl-L-glutamate. Acetyl-CoA + L-Glutamate <=> CoA + N-Acetyl-L-glutamate (R00259, EC 2.3.1.1). Catalysed by amino-acid N-acetyltransferase: argA (STMDT2_28911).
* N-Acetyl-L-glutamate <=> N-Acetyl-L-glutamate 5-phosphate. ATP + N-Acetyl-L-glutamate <=> ADP + N-Acetyl-L-glutamate 5-phosphate (R02649, EC 2.7.2.8). Catalysed by acetylglutamate kinase: argB (STMDT2_39861).
* Uroporphyrinogen I <=> Coproporphyrinogen I. Uroporphyrinogen I <=> Coproporphyrinogen I + 4 CO2 (R04972, EC 4.1.1.37). Catalysed by uroporphyrinogen decarboxylase: hemE.
* Heme <=> Heme O. Heme + H2O + trans,trans-Farnesyl diphosphate <=> Heme O + Diphosphate (R07411, EC 2.5.1.141). Catalysed by heme o synthase: cyoE (STMDT2_04361).
* 3-Phospho-D-glycerate <=> 3-Phospho-D-glyceroyl phosphate. ATP + 3-Phospho-D-glycerate <=> ADP + 3-Phospho-D-glyceroyl phosphate (R01512, EC 2.7.2.3). Catalysed by phosphoglycerate kinase: pgk (STMDT2_29651).
* 3-Phospho-D-glycerate <=> 3-Phosphonooxypyruvate. 3-Phospho-D-glycerate + NAD+ <=> 3-Phosphonooxypyruvate + NADH + H+ (R01513, EC 1.1.1.95). Catalysed by D-3-phosphoglycerate dehydrogenase / 2-oxoglutarate reductase: serA (STMDT2_29581).
* L-Serine <=> Pyruvate. L-Serine <=> Pyruvate + Ammonia (R00220, EC 4.3.1.17, 4.3.1.19). Catalysed by L-serine dehydratase: sdaA (STMDT2_17471), sdaC (STMDT2_21731), sdaB (STMDT2_28721), tdcG (STMDT2_31321); threonine dehydratase: tdcB (STMDT2_31361), ilvA (STMDT2_37761).
* L-Serine <=> O-Phospho-L-serine. O-Phospho-L-serine + H2O <=> L-Serine + Orthophosphate (R00582, EC 3.1.3.3). Catalysed by phosphoserine phosphatase: serB (STMDT2_44221).
* O-Phospho-L-serine <=> 3-Phosphonooxypyruvate. O-Phospho-L-serine + 2-Oxoglutarate <=> 3-Phosphonooxypyruvate + L-Glutamate (R04173, EC 2.6.1.52). Catalysed by phosphoserine aminotransferase: serC (STMDT2_09131).
* L-Cystathionine <=> L-Homocysteine. L-Cystathionine + H2O <=> L-Homocysteine + Ammonia + Pyruvate (R01286, EC 4.4.1.13). Catalysed by cysteine-S-conjugate beta-lyase: metC (STMDT2_30551).
* L-Homocysteine <=> L-Methionine. 5-Methyltetrahydrofolate + L-Homocysteine <=> Tetrahydrofolate + L-Methionine (R00946, EC 2.1.1.13). Catalysed by 5-methyltetrahydrofolate--homocysteine methyltransferase: metH (STMDT2_40371).
* 2-(2'-Methylthio)ethylmalic acid <=> 3-(2'-Methylthio)ethylmalic acid (R08620, EC 4.2.1.170). Catalysed by 3-isopropylmalate/(R)-2-methylmalate dehydratase large subunit: leuC, leuC2.
* 2-Oxo-5-methylthiopentanoic acid <=> Homomethionine. 2-Oxo-5-methylthiopentanoic acid + L-Amino acid <=> Homomethionine + 2-Oxo acid (R08622, EC 2.6.1.-). Catalysed by branched-chain amino acid aminotransferase: ilvE.
* L-Homocysteine <=> L-Methionine. 5-Methyltetrahydropteroyltri-L-glutamate + L-Homocysteine <=> Tetrahydropteroyltri-L-glutamate + L-Methionine (R04405, EC 2.1.1.14). Catalysed by 5-methyltetrahydropteroyltriglutamate--homocysteine methyltransferase: metE (STMDT2_38331).
* D-Glycerate <=> 2-Phospho-D-glycerate. D-Glycerate + ATP <=> 2-Phospho-D-glycerate + ADP (R08572, EC 2.7.1.165). Catalysed by glycerate 2-kinase: glxK (STMDT2_05201), STMDT2_28611, STMDT2_31401.
* 2-Phospho-D-glycerate <=> Phosphoenolpyruvate. 2-Phospho-D-glycerate <=> Phosphoenolpyruvate + H2O (R00658, EC 4.2.1.11). Catalysed by enolase 1/2/3: eno (STMDT2_28521).
* 2-Phospho-D-glycerate <=> 3-Phospho-D-glycerate (R01518, EC 5.4.2.11, 5.4.2.12). Catalysed by 2,3-bisphosphoglycerate-dependent phosphoglycerate mutase: gpmA (STMDT2_07501); 2,3-bisphosphoglycerate-independent phosphoglycerate mutase: STMDT2_35891; 2,3-bisphosphoglycerate-dependent phosphoglycerate mutase: gpmB (STMDT2_44291).
* Ammonia <=> Carbamoyl phosphate. ATP + Ammonia + HCO3- <=> ADP + Carbamoyl phosphate + H2O (R00150, EC 2.7.2.2). Catalysed by carbamate kinase: arcC (STMDT2_05271), STMDT2_43121.
* Ammonia <=> L-Glutamine. L-Glutamine + H2O <=> L-Glutamate + Ammonia (R00256, EC 3.5.1.2, 6.3.5.5). Catalysed by glutaminase: STMDT2_14521; carbamoyl-phosphate synthase large subunit: carB; carbamoyl-phosphate synthase small subunit: carA.
* L-Proline <=> (S)-1-Pyrroline-5-carboxylate. L-Proline + NAD+ <=> (S)-1-Pyrroline-5-carboxylate + NADH + H+ (R01248, EC 1.5.1.2). Catalysed by pyrroline-5-carboxylate reductase: proC (STMDT2_03821).
* L-Proline <=> (S)-1-Pyrroline-5-carboxylate. L-Proline + NADP+ <=> (S)-1-Pyrroline-5-carboxylate + NADPH + H+ (R01251, EC 1.5.1.2). Catalysed by pyrroline-5-carboxylate reductase: proC.
* L-Proline <=> (S)-1-Pyrroline-5-carboxylate. L-Proline + Quinone <=> (S)-1-Pyrroline-5-carboxylate + Hydroquinone (R01253, EC 1.5.5.2). Catalysed by RHH-type transcriptional regulator, proline utilization regulon repressor / proline dehydrogenase / delta 1-pyrroline-5-carboxylate dehydrogenase: putA (STMDT2_10591).
* ATP + Glycerol <=> ADP + sn-Glycerol 3-phosphate (R00847, EC 2.7.1.30). Catalysed by glycerol kinase: glpK (STMDT2_39491).
* Links Glycerol and Glycerone. Glycerol + NAD+ <=> Glycerone + NADH + H+ (R01034, EC 1.1.1.6). Catalysed by glycerol dehydrogenase: STMDT2_34161, gldA (STMDT2_39721).
* Phosphatidate <=> CDP-diacylglycerol. CDP-diacylglycerol + H2O <=> CMP + Phosphatidate (R01797, EC 3.6.1.26). Catalysed by CDP-diacylglycerol pyrophosphatase: cdh (STMDT2_39271).
* CDP-diacylglycerol <=> Phosphatidylserine. CDP-diacylglycerol + L-Serine <=> CMP + Phosphatidylserine (R01800, EC 2.7.8.8). Catalysed by CDP-diacylglycerol---serine O-phosphatidyltransferase: pssA (STMDT2_26041).
* Phosphatidylserine <=> Phosphatidylethanolamine. Phosphatidylserine <=> Phosphatidylethanolamine + CO2 (R02055, EC 4.1.1.65). Catalysed by phosphatidylserine decarboxylase: psd (STMDT2_41991).
* Phosphatidate <=> CDP-diacylglycerol. CTP + Phosphatidate <=> Diphosphate + CDP-diacylglycerol (R01799, EC 2.7.7.41). Catalysed by phosphatidate cytidylyltransferase: cdsA (STMDT2_02241).
* Phosphatidate <=> 1-Acyl-sn-glycerol 3-phosphate. Phosphatidate + CoA <=> 1-Acyl-sn-glycerol 3-phosphate + Acyl-CoA (R02241, EC 2.3.1.51). Catalysed by 1-acyl-sn-glycerol-3-phosphate acyltransferase: plsC (STMDT2_30671).
* 1,2-Diacyl-sn-glycerol <=> Phosphatidate. ATP + 1,2-Diacyl-sn-glycerol <=> ADP + Phosphatidate (R02240, EC 2.7.1.107). Catalysed by diacylglycerol kinase (ATP): dgkA (STMDT2_40871).
* Phosphatidylcholine <=> (9Z,12Z,15Z)-Octadecatrienoic acid. Phosphatidylcholine + H2O <=> 1-Acyl-sn-glycero-3-phosphocholine + (9Z,12Z,15Z)-Octadecatrienoic acid (R07859, EC 3.1.1.4). Catalysed by phospholipase A1/A2: pldA (STMDT2_38251).
* Phosphatidylcholine <=> (9Z,12Z,15Z)-Octadecatrienoic acid. Phosphatidylcholine + H2O <=> 2-Acyl-sn-glycero-3-phosphocholine + (9Z,12Z,15Z)-Octadecatrienoic acid (R07860, EC 3.1.1.32). Catalysed by phospholipase A1/A2: pldA.
* ADP <=> ATP. ATP + NDP <=> ADP + Nucleoside triphosphate (R00331, EC 2.7.4.6). Catalysed by nucleoside-diphosphate kinase: ndk (STMDT2_24871).
